De Novo Triacylglycerol Biosynthesis TG(21:0/i-14:0/i-16:0) (SMP0109707, PW110750)

Organism: Bos taurus
Category: Metabolic

Summary:
A triglyceride (TG, triacylglycerol, TAG, or triacylglyceride) is an ester derived from glycerol and three fatty acids. Triglycerides are the main constituents of body fat in humans and other animals, as well as vegetable fat. They are also present in the blood to enable the bidirectional transference of adipose fat and blood glucose from the liver, and are a major component of human skin oils (Wikipedia). De novo biosynthesis of triglycerides is also known as the phosphatidic acid pathway, and it is mainly associated with the liver and adipose tissue. All membrane-localized enzymes are coloured dark green in the image. First, dihydroxyacetone phosphate (or glycerone phosphate) from glycolysis is used by the cytosolic enzyme glycerol-3-phosphate dehydrogenase [NAD(+)] to synthesize sn-glycerol 3-phosphate. Second, the mitochondrial outer membrane enzyme glycerol-3-phosphate acyltransferase esterifies an acyl-group to the sn-1 position of sn-glycerol 3-phosphate to form 1-acyl-sn-glycerol 3-phosphate (lysophosphatidic acid or LPA). The next three steps are localized to the endoplasmic reticulum membrane. The enzyme 1-acyl-sn-glycerol-3-phosphate acyltransferase converts LPA into phosphatidic acid (1,2-diacyl-sn-glycerol 3-phosphate) by esterifying an acyl-group to the sn-2 position of the glycerol backbone. Next, magnesium-dependent phosphatidate phosphatase catalyzes the conversion of phosphatidic acid into diacylglycerol. Last, the enzyme diacylglycerol O-acyltransferase synthesizes triacylglycerol from diacylglycerol and a fatty acyl-CoA.

Reactions and transport:
1. NADH + Dihydroxyacetone phosphate + Hydrogen Ion => NAD + Glycerol 3-phosphate; catalyst: Glycerol-3-phosphate dehydrogenase [NAD(+)], cytoplasmic (GPD1)
2. Heneicosanoyl-CoA + Glycerol 3-phosphate => Coenzyme A + LPA(21:0/0:0); catalyst: Dihydroxyacetone phosphate acyltransferase (GNPAT)
3. Transport: LPA(21:0/0:0) [Mitochondrial Outer Membrane] => LPA(21:0/0:0) [Endoplasmic Reticulum Membrane]
4. LPA(21:0/0:0) + Isotetradecanoyl-CoA => Coenzyme A + PA(21:0/i-14:0); catalyst: 1-acyl-sn-glycerol-3-phosphate acyltransferase alpha (AGPAT1)
5. Water + PA(21:0/i-14:0) => DG(21:0/i-14:0/0:0) + Phosphate; catalyst: Lipin 1 (LPIN1)
6. Isohexadecanoyl-CoA + DG(21:0/i-14:0/0:0) => Coenzyme A + TG(21:0/i-14:0/i-16:0); catalyst: Diacylglycerol O-acyltransferase 1 (DGAT1)

Linked pathways:
Glycolysis via Dihydroxyacetone phosphate

Proteins:
Glycerol-3-phosphate dehydrogenase [NAD(+)], cytoplasmic (GPD1, Q5EA88); Dihydroxyacetone phosphate acyltransferase (GNPAT, A4IF87); Lipin 1 (LPIN1, E1BPE8); Diacylglycerol O-acyltransferase 1 (DGAT1, Q8MK44); 1-acyl-sn-glycerol-3-phosphate acyltransferase alpha (AGPAT1, Q95JH2)

Metabolites:
Coenzyme A; DG(21:0/i-14:0/0:0); Dihydroxyacetone phosphate; Glycerol 3-phosphate; Heneicosanoyl-CoA; Hydrogen Ion; Isohexadecanoyl-CoA; Isotetradecanoyl-CoA; LPA(21:0/0:0); NAD; NADH; PA(21:0/i-14:0); Phosphate; TG(21:0/i-14:0/i-16:0); Water